Fatty acid biosynthesis in Desulfovibrio desulfuricans
Subsystem of Desulfovibrio desulfuricans G20 (ModelSEED/ProjectNotebooks), a genome-scale metabolic model of Desulfovibrio desulfuricans. It holds 32 reactions and 7 genes.
The model file names no subsystems; reactions are grouped by the subsystem or pathway that their identifiers have in BiGG, VMH, KEGG or MetaCyc, so a group may be only a fragment of its pathway.

1. Palmitate:CoA ligase (AMP-forming) (rxn00947), EC 6.2.1.3
   CoA + Palmitate + ATP + H+ => PPi + Palmitoyl-CoA + AMP  (cytosol)
   Genes: peg_208

2. hexadecanoyl-ACP:[acyl-carrier-protein] transferase (rxn05458)
   CoA + hexadecanoyl-acp <=> ACP + Palmitoyl-CoA  (cytosol)
   Genes: peg_2110

3. malonyl-ACP:[acyl-carrier-protein] transferase (rxn05465), EC 2.3.1.39, 2.3.1.85, 2.3.1.86
   ACP + Malonyl-CoA <=> CoA + Malonyl-acyl-carrierprotein-  (cytosol)
   Genes: peg_2110

4. hexanoyl-[acyl-carrier protein]:malonyl-[acyl-carrier-protein] (rxn05350), EC 2.3.1.179, 2.3.1.180, 2.3.1.41
   H+ + Malonyl-acyl-carrierprotein- + Hexanoyl-ACP => ACP + 3-oxooctanoyl-acp + CO2  (cytosol)
   Genes: peg_2786 and peg_2789

5. (3R)-3-Hydroxyoctanoyl-[acyl-carrier-protein]:NADP+ oxidoreductase (rxn05341), EC 1.1.1.100, 2.3.1.85, 2.3.1.86
   NADP + (R)-3-Hydroxyoctanoyl-[acyl-carrier protein] <=> 3-oxooctanoyl-acp + NADPH + H+  (cytosol)
   Genes: peg_2787

6. acetyl-CoA:[acyl-carrier-protein] S-acetyltransferase (rxn05349), EC 2.3.1.179, 2.3.1.180, 2.3.1.38
   ACP + Acetyl-CoA <=> CoA + Acetyl-ACP  (cytosol)
   Genes: peg_2786 and peg_2789

7. Acyl-[acyl-carrier-protein]:malonyl-[acyl-carrier-protein] (rxn05347), EC 2.3.1.179, 2.3.1.180, 2.3.1.41
   Acetyl-ACP + H+ + Malonyl-acyl-carrierprotein- => ACP + Acetoacetyl-ACP + CO2  (cytosol)
   Genes: peg_2786 and peg_2789

8. (3R)-3-Hydroxybutanoyl-[acyl-carrier protein]:NADP+ oxidoreductase (rxn05339), EC 1.1.1.100, 2.3.1.85, 2.3.1.86
   (R)-3-Hydroxybutanoyl-[acyl-carrier protein] + NADP <=> NADPH + Acetoacetyl-ACP + H+  (cytosol)
   Genes: peg_2787

9. Octanoyl-[acyl-carrier protein]:malonyl-[acyl-carrier-protein] (rxn05343), EC 2.3.1.179, 2.3.1.180, 2.3.1.41
   Octanoyl-ACP + H+ + Malonyl-acyl-carrierprotein- => ACP + 3-oxodecanoyl-acp + CO2  (cytosol)
   Genes: peg_2786 and peg_2789

10. (3R)-3-Hydroxydecanoyl-[acyl-carrier-protein]:NADP+ oxidoreductase (rxn05338), EC 1.1.1.100, 2.3.1.85, 2.3.1.86
   (R)-3-Hydroxydecanoyl-[acyl-carrier protein] + NADP <=> NADPH + 3-oxodecanoyl-acp + H+  (cytosol)
   Genes: peg_2787

11. Tetradecanoyl-[acyl-carrier protein]:malonyl-[acyl-carrier-protein] (rxn05344), EC 2.3.1.179, 2.3.1.180, 2.3.1.41
   Myristoyl-ACP + H+ + Malonyl-acyl-carrierprotein- => ACP + 3-oxohexadecanoyl-acp + CO2  (cytosol)
   Genes: peg_2786 and peg_2789

12. (3R)-3-Hydroxypalmitoyl-[acyl-carrier-protein]:NADP+ oxidoreductase (rxn05336), EC 1.1.1.100, 2.3.1.85, 2.3.1.86
   NADP + R-3-hydroxypalmitoyl-acyl-carrierprotein- <=> NADPH + 3-oxohexadecanoyl-acp + H+  (cytosol)
   Genes: peg_2787

13. dodecanoyl-[acyl-carrier-protein]:malonyl-[acyl-carrier-protein] (rxn05345), EC 2.3.1.179, 2.3.1.180, 2.3.1.41
   Dodecanoyl-ACP + H+ + Malonyl-acyl-carrierprotein- => ACP + 3-oxotetradecanoyl-acp + CO2  (cytosol)
   Genes: peg_2786 and peg_2789

14. (3R)-3-Hydroxytetradecanoyl-[acyl-carrier-protein]:NADP+ (rxn05342), EC 1.1.1.100, 2.3.1.85, 2.3.1.86
   NADP + HMA <=> 3-oxotetradecanoyl-acp + NADPH + H+  (cytosol)
   Genes: peg_2787

15. butyryl-[acyl-carrier protein]:malonyl-[acyl-carrier-protein] (rxn05346), EC 2.3.1.179, 2.3.1.180, 2.3.1.41
   H+ + Malonyl-acyl-carrierprotein- + Butyryl-ACP => 3-Oxohexanoyl-[acp] + ACP + CO2  (cytosol)
   Genes: peg_2786 and peg_2789

16. (3R)-3-Hydroxyhexanoyl-[acyl-carrier-protein]:NADP+ oxidoreductase (rxn05337), EC 1.1.1.100, 2.3.1.85, 2.3.1.86
   D-3-Hydroxyhexanoyl-[acp] + NADP <=> 3-Oxohexanoyl-[acp] + NADPH + H+  (cytosol)
   Genes: peg_2787

17. Decanoyl-[acyl-carrier protein]:malonyl-[acyl-carrier-protein] (rxn05348), EC 2.3.1.179, 2.3.1.180, 2.3.1.41
   H+ + Malonyl-acyl-carrierprotein- + Decanoyl-ACP => 3-oxododecanoyl-acp + ACP + CO2  (cytosol)
   Genes: peg_2786 and peg_2789

18. (3R)-3-Hydroxydodecanoyl-[acyl-carrier-protein]:NADP+ oxidoreductase (rxn05340), EC 1.1.1.100, 2.3.1.85, 2.3.1.86
   NADP + D-3-Hydroxydodecanoyl-[acp] <=> 3-oxododecanoyl-acp + NADPH + H+  (cytosol)
   Genes: peg_2787

19. (3R)-3-Hydroxybutanoyl-[acyl-carrier-protein] hydro-lyase (rxn05329), EC 4.2.1.58
   (R)-3-Hydroxybutanoyl-[acyl-carrier protein] <=> But-2-enoyl-[acyl-carrier protein] + H2O  (cytosol)
   Genes: peg_1747

20. Butyryl-[acyl-carrier protein]:malonyl-CoA (rxn05322), EC 1.3.1.9, 2.3.1.86
   NADH + But-2-enoyl-[acyl-carrier protein] + H+ => NAD + Butyryl-ACP  (cytosol)
   Genes: peg_25

21. (3R)-3-Hydroxybutanoyl-[acyl-carrier-protein] hydro-lyase (rxn05331), EC 2.3.1.85, 2.3.1.86, 4.2.1.58
   D-3-Hydroxydodecanoyl-[acp] <=> (2E)-Dodecenoyl-[acp] + H2O  (cytosol)
   Genes: peg_1747

22. Dodecanoyl-[acyl-carrier protein]:malonyl-CoA (rxn05324), EC 1.3.1.9, 2.3.1.86
   NADH + (2E)-Dodecenoyl-[acp] + H+ => Dodecanoyl-ACP + NAD  (cytosol)
   Genes: peg_25

23. (3R)-3-Hydroxypalmitoyl-[acyl-carrier-protein] hydro-lyase (rxn05332), EC 2.3.1.85, 2.3.1.86, 4.2.1.61
   R-3-hydroxypalmitoyl-acyl-carrierprotein- <=> (2E)-Hexadecenoyl-[acp] + H2O  (cytosol)
   Genes: peg_1747

24. Hexadecanoyl-[acyl-carrier protein]:malonyl-CoA (rxn05328), EC 1.3.1.9, 2.3.1.86
   NADH + (2E)-Hexadecenoyl-[acp] + H+ => hexadecanoyl-acp + NAD  (cytosol)
   Genes: peg_25

25. (3R)-3-Hydroxybutanoyl-[acyl-carrier-protein] hydro-lyase (rxn05333), EC 2.3.1.85, 2.3.1.86, 4.2.1.58
   (R)-3-Hydroxydecanoyl-[acyl-carrier protein] <=> H2O + (2E)-Decenoyl-[acp]  (cytosol)
   Genes: peg_1747

26. Decanoyl-[acyl-carrier protein]:malonyl-CoA (rxn05327), EC 1.3.1.9, 2.3.1.86
   NADH + (2E)-Decenoyl-[acp] + H+ => NAD + Decanoyl-ACP  (cytosol)
   Genes: peg_25

27. (3R)-3-Hydroxybutanoyl-[acyl-carrier-protein] hydro-lyase (rxn05334), EC 2.3.1.85, 2.3.1.86, 4.2.1.58
   (R)-3-Hydroxyoctanoyl-[acyl-carrier protein] <=> H2O + (2E)-Octenoyl-[acp]  (cytosol)
   Genes: peg_1747

28. Octanoyl-[acyl-carrier protein]:malonyl-CoA (rxn05325), EC 1.3.1.9, 2.3.1.86
   NADH + H+ + (2E)-Octenoyl-[acp] => Octanoyl-ACP + NAD  (cytosol)
   Genes: peg_25

29. (3R)-3-Hydroxybutanoyl-[acyl-carrier-protein] hydro-lyase (rxn05330), EC 2.3.1.85, 2.3.1.86, 4.2.1.58
   D-3-Hydroxyhexanoyl-[acp] <=> H2O + (2E)-Hexenoyl-[acp]  (cytosol)
   Genes: peg_1747

30. Hexanoyl-[acyl-carrier protein]:malonyl-CoA (rxn05326), EC 1.3.1.9, 2.3.1.86
   NADH + (2E)-Hexenoyl-[acp] + H+ => NAD + Hexanoyl-ACP  (cytosol)
   Genes: peg_25

31. (3R)-3-Hydroxypalmitoyl-[acyl-carrier-protein] hydro-lyase (rxn05335), EC 2.3.1.85, 2.3.1.86, 4.2.1.59
   HMA <=> H2O + (2E)-Tetradecenoyl-[acp]  (cytosol)
   Genes: peg_1747

32. Tetradecanoyl-[acyl-carrier protein]:malonyl-CoA (rxn05323), EC 1.3.1.9, 2.3.1.86
   NADH + H+ + (2E)-Tetradecenoyl-[acp] => Myristoyl-ACP + NAD  (cytosol)
   Genes: peg_25

Genes: peg_208, peg_2786, peg_2789, peg_2110, peg_25, peg_1747, peg_2787